A KEGG organism pathway
Organism: Carlito syrichta (Philippine tarsier) (Eukaryotes > Animals > Mammals > Primates)
Derived from the reference map by orthology, which does not show that the pathway is active here.

Reaction sequence 1:
Step 1: ADP => dADP. dADP + Thioredoxin disulfide + H2O <=> Thioredoxin + ADP (R02017, EC 1.17.4.1). Catalysed by ribonucleoside-diphosphate reductase subunit M1: RRM1 (103276646); ribonucleoside-diphosphate reductase subunit M2: RRM2 (103261721), RRM2B (103264980).
Step 2: dADP <=> dATP. ATP + dADP <=> ADP + dATP (R01137, EC 2.7.4.6). Catalysed by nucleoside-diphosphate kinase: NME4 (103249917), NME6 (103260614), NME1 (103263156), NME7 (103269816), NME3 (103272869), 103276480, 103276495; adenylate/nucleoside-diphosphate kinase: 103271570, AK9 (103274994).
Step 3: New starting compound: GDP => dGDP. dGDP + Thioredoxin disulfide + H2O <=> GDP + Thioredoxin (R02019, EC 1.17.4.1). Catalysed by ribonucleoside-diphosphate reductase subunit M1: RRM1; ribonucleoside-diphosphate reductase subunit M2: RRM2, RRM2B.
Step 4: dGDP <=> dGTP. ATP + dGDP <=> ADP + dGTP (R01857, EC 2.7.4.6). Catalysed by nucleoside-diphosphate kinase: NME4, NME6, NME1, NME7, NME3, 103276480, 103276495; adenylate/nucleoside-diphosphate kinase: 103271570, AK9.
Step 5: New starting compound: CDP => dCDP. dCDP + Thioredoxin disulfide + H2O <=> Thioredoxin + CDP (R02024, EC 1.17.4.1). Catalysed by ribonucleoside-diphosphate reductase subunit M1: RRM1; ribonucleoside-diphosphate reductase subunit M2: RRM2, RRM2B.
Step 6: dCDP <=> dCTP. ATP + dCDP <=> ADP + dCTP (R02326, EC 2.7.4.6). Catalysed by nucleoside-diphosphate kinase: NME4, NME6, NME1, NME7, NME3, 103276480, 103276495; adenylate/nucleoside-diphosphate kinase: 103271570, AK9.
Step 7: New starting compound: UDP <=> dUDP. dUDP + Thioredoxin disulfide + H2O <=> Thioredoxin + UDP (R02018, EC 1.17.4.1). Catalysed by ribonucleoside-diphosphate reductase subunit M1: RRM1; ribonucleoside-diphosphate reductase subunit M2: RRM2, RRM2B.
Step 8: dUDP <=> dUTP. ATP + dUDP <=> ADP + dUTP (R02331, EC 2.7.4.6). Catalysed by nucleoside-diphosphate kinase: NME4, NME6, NME1, NME7, NME3, 103276480, 103276495; adenylate/nucleoside-diphosphate kinase: 103271570, AK9.

Reaction sequence 2:
Step 1: AMP => IMP. AMP + H2O <=> IMP + Ammonia (R00181, EC 3.5.4.6). Catalysed by AMP deaminase: AMPD1 (103259241), AMPD2 (103263429), AMPD3 (103271787).
Step 2: IMP => Inosine. IMP + H2O <=> Inosine + Orthophosphate (R01126, EC 3.1.3.5). Catalysed by 5'-nucleotidase: 103255941, NT5C1A (103256518), NT5C2 (103268367), NT5M (103274552), NT5C (103275942); 5'-nucleotidase: NT5E (103276319).
Step 3: From the substrate of step 1: AMP => Adenosine. AMP + H2O <=> Adenosine + Orthophosphate (R00183, EC 3.1.3.5). Catalysed by 5'-nucleotidase: 103255941, NT5C1A, NT5C2, NT5M, NT5C; 5'-nucleotidase: NT5E.
Step 4: Adenosine => Inosine. Adenosine + H2O <=> Inosine + Ammonia (R01560, EC 3.5.4.4). Catalysed by adenosine deaminase: ADA (103269334); purine-nucleoside/S-methyl-5'-thioadenosine phosphorylase / adenosine deaminase: LACC1 (103261030); adenosine deaminase CECR1: 103251522.
Step 5: Inosine <=> Hypoxanthine. Inosine + Orthophosphate <=> Hypoxanthine + alpha-D-Ribose 1-phosphate (R01863, EC 2.4.2.1). Catalysed by purine-nucleoside phosphorylase: PNP (103250422); purine-nucleoside/S-methyl-5'-thioadenosine phosphorylase / adenosine deaminase: LACC1.
Step 6: Hypoxanthine => Xanthine. Hypoxanthine + NAD+ + H2O <=> Xanthine + NADH + H+ (R01768, EC 1.17.1.4). Catalysed by xanthine dehydrogenase/oxidase: XDH (103277239). Alternatively: Hypoxanthine + Oxygen + H2O <=> Xanthine + Hydrogen peroxide (R01769, EC 1.17.3.2). Catalysed by xanthine dehydrogenase/oxidase: XDH.
Step 7: Xanthine => Urate. Xanthine + NAD+ + H2O <=> Urate + NADH + H+ (R02103, EC 1.17.1.4). Catalysed by xanthine dehydrogenase/oxidase: XDH. Alternatively: Xanthine + H2O + Oxygen <=> Urate + Hydrogen peroxide (R02107, EC 1.17.3.2). Catalysed by xanthine dehydrogenase/oxidase: XDH.

Reaction sequence 3:
Step 1: UDP <=> dUDP. Reaction R02018 (RRM1, RRM2, RRM2B), as in step 7 of reaction sequence 1.
Step 2: dUDP <=> dUTP. Reaction R02331 (NME4, NME6, NME1, NME7, NME3, 103276480, 103276495, 103271570, AK9), as in step 8 of reaction sequence 1.
Step 3: dUTP => dUMP. dUTP + H2O <=> dUMP + Diphosphate (R02100, EC 3.6.1.23). Catalysed by dUTP diphosphatase: 103253858, DUT (103272473).
Step 4: dUMP => dTMP. dUMP + 5,10-Methylenetetrahydrofolate <=> Dihydrofolate + dTMP (R02101, EC 2.1.1.45). Catalysed by thymidylate synthase: TYMS (103274779).
Step 5: dTMP => dTDP. ATP + dTMP <=> ADP + dTDP (R02094, EC 2.7.4.9). Catalysed by dTMP kinase: DTYMK (103251253).
Step 6: dTDP <=> dTTP. ATP + dTDP <=> ADP + dTTP (R02093, EC 2.7.4.6). Catalysed by nucleoside-diphosphate kinase: NME4, NME6, NME1, NME7, NME3, 103276480, 103276495; adenylate/nucleoside-diphosphate kinase: 103271570, AK9.

Reaction sequence 4:
Step 1: IMP => N6-(1,2-Dicarboxyethyl)-AMP. GTP + IMP + L-Aspartate <=> GDP + Orthophosphate + N6-(1,2-Dicarboxyethyl)-AMP (R01135, EC 6.3.4.4). Catalysed by adenylosuccinate synthase: ADSS1 (103257721), ADSS2 (103264535).
Step 2: N6-(1,2-Dicarboxyethyl)-AMP => AMP. N6-(1,2-Dicarboxyethyl)-AMP <=> Fumarate + AMP (R01083, EC 4.3.2.2). Catalysed by adenylosuccinate lyase: ADSL (103276696).
Step 3: AMP <=> ADP. ATP + AMP <=> 2 ADP (R00127, EC 2.7.4.3). Catalysed by adenylate kinase: AK1 (103249893), 103250167, AK2 (103251655), 103251725, AK4 (103268574), 110594352; adenylate kinase: AK6 (103257825); adenylate/nucleoside-diphosphate kinase: 103271570, AK9. Alternatively: Nucleoside triphosphate + AMP <=> NDP + ADP (R00333, EC 2.7.4.10). Catalysed by nucleoside-triphosphate--adenylate kinase: AK3 (103250701).
Step 4: ADP <=> ATP. ATP + NDP <=> ADP + Nucleoside triphosphate (R00331, EC 2.7.4.6). Catalysed by nucleoside-diphosphate kinase: NME4, NME6, NME1, NME7, NME3, 103276480, 103276495; adenylate/nucleoside-diphosphate kinase: 103271570, AK9.

Reaction sequence 5:
Step 1: IMP => Xanthosine 5'-phosphate. IMP + NAD+ + H2O <=> Xanthosine 5'-phosphate + NADH + H+ (R01130, EC 1.1.1.205). Catalysed by IMP dehydrogenase: IMPDH1 (103269383), IMPDH2 (103270616).
Step 2: Xanthosine 5'-phosphate => GMP. ATP + Xanthosine 5'-phosphate + Ammonia <=> AMP + Diphosphate + GMP (R01230, EC 6.3.5.2). Catalysed by GMP synthase (glutamine-hydrolysing): GMPS (103274180). Alternatively: ATP + Xanthosine 5'-phosphate + L-Glutamine + H2O <=> AMP + Diphosphate + GMP + L-Glutamate (R01231, EC 6.3.5.2). Catalysed by GMP synthase (glutamine-hydrolysing): GMPS.
Step 3: GMP <=> GDP. ATP + GMP <=> ADP + GDP (R00332, EC 2.7.4.8). Catalysed by guanylate kinase: GUK1 (103263935).
Step 4: GDP <=> GTP. ATP + GDP <=> ADP + GTP (R00330, EC 2.7.4.6). Catalysed by nucleoside-diphosphate kinase: NME4, NME6, NME1, NME7, NME3, 103276480, 103276495; adenylate/nucleoside-diphosphate kinase: 103271570, AK9.

Reaction sequence 6:
Step 1: UMP <=> UDP. ATP + UMP <=> ADP + UDP (R00158, EC 2.7.4.14). Catalysed by UMP-CMP kinase: CMPK1 (103249743); UMP-CMP kinase 2, mitochondrial: CMPK2 (103253557).
Step 2: UDP <=> UTP. ATP + UDP <=> ADP + UTP (R00156, EC 2.7.4.6). Catalysed by nucleoside-diphosphate kinase: NME4, NME6, NME1, NME7, NME3, 103276480, 103276495; adenylate/nucleoside-diphosphate kinase: 103271570, AK9.
Step 3: UTP => CTP. ATP + UTP + Ammonia <=> ADP + Orthophosphate + CTP (R00571, EC 6.3.4.2). Catalysed by CTP synthase: CTPS2 (103263087), CTPS1 (103267925). Alternatively: ATP + UTP + L-Glutamine + H2O <=> ADP + Orthophosphate + CTP + L-Glutamate (R00573, EC 6.3.4.2). Catalysed by CTP synthase: CTPS2, CTPS1.
Step 4: CTP <=> CDP. ATP + CDP <=> ADP + CTP (R00570, EC 2.7.4.6). Catalysed by nucleoside-diphosphate kinase: NME4, NME6, NME1, NME7, NME3, 103276480, 103276495; adenylate/nucleoside-diphosphate kinase: 103271570, AK9.

Reaction sequence 7:
Step 1: GMP => Guanosine. GMP + H2O <=> Guanosine + Orthophosphate (R01227, EC 3.1.3.5). Catalysed by 5'-nucleotidase: 103255941, NT5C1A, NT5C2, NT5M, NT5C; 5'-nucleotidase: NT5E.
Step 2: Guanosine <=> Guanine. Guanosine + Orthophosphate <=> Guanine + alpha-D-Ribose 1-phosphate (R02147, EC 2.4.2.1). Catalysed by purine-nucleoside phosphorylase: PNP; purine-nucleoside/S-methyl-5'-thioadenosine phosphorylase / adenosine deaminase: LACC1.
Step 3: Guanine => Xanthine. Guanine + H2O <=> Xanthine + Ammonia (R01676, EC 3.5.4.3). Catalysed by guanine deaminase: GDA (103272413).
Step 4: Xanthine => Urate. Reaction R02103 (XDH), as in step 7 of reaction sequence 2. Alternatively: Reaction R02107 (XDH), as in step 7 of reaction sequence 2.

Further reactions:
  ADP => AMP. ADP + H2O <=> AMP + Orthophosphate (R00122, EC 3.6.1.5). Catalysed by apyrase: ENTPD3 (103255971), ENTPD1 (103256299), ENTPD8 (103275022).
  Adenine <=> AMP. AMP + Diphosphate <=> Adenine + 5-Phospho-alpha-D-ribose 1-diphosphate (R00190, EC 2.4.2.7). Catalysed by adenine phosphoribosyltransferase: APRT (103277360).
  Hypoxanthine => IMP. IMP + Diphosphate <=> Hypoxanthine + 5-Phospho-alpha-D-ribose 1-diphosphate (R01132, EC 2.4.2.8). Catalysed by hypoxanthine phosphoribosyltransferase: HPRT1 (103268697).
  GDP => GMP. GDP + H2O <=> GMP + Orthophosphate (R00328, EC 3.6.1.5, 3.6.1.6). Catalysed by apyrase: ENTPD3, ENTPD1, ENTPD8; ectonucleoside triphosphate diphosphohydrolase 5/6: ENTPD5 (103253960), ENTPD6 (103271158); soluble calcium-activated nucleotidase 1: CANT1 (103249698); ectonucleoside triphosphate diphosphohydrolase 4: ENTPD4 (103265918).
  GMP => IMP. IMP + Ammonia + NADP+ <=> GMP + NADPH + H+ (R01134, EC 1.7.1.7). Catalysed by GMP reductase: GMPR (103268626), GMPR2 (103272239).
  Deoxyguanosine => dGMP. ATP + Deoxyguanosine <=> ADP + dGMP (R01967, EC 2.7.1.113). Catalysed by deoxycitidine/deoxyadenosine/deoxyguanosine kinase: DCK (103265560); deoxyguanosine kinase: DGUOK (103266742).
  dGMP => Deoxyguanosine. dGMP + H2O <=> Deoxyguanosine + Orthophosphate (R01968, EC 3.1.3.5, 3.1.3.89). Catalysed by 5'-nucleotidase: 103255941, NT5C1A, NT5C2, NT5M, NT5C; 5'-deoxynucleotidase: HDDC2 (103267517); 5'-nucleotidase: NT5E.
  Deoxyguanosine <=> Guanine. Deoxyguanosine + Orthophosphate <=> Guanine + 2-Deoxy-D-ribose 1-phosphate (R01969, EC 2.4.2.1). Catalysed by purine-nucleoside phosphorylase: PNP.
  Guanine => GMP. GMP + Diphosphate <=> Guanine + 5-Phospho-alpha-D-ribose 1-diphosphate (R01229, EC 2.4.2.8). Catalysed by hypoxanthine phosphoribosyltransferase: HPRT1.
  dGMP <=> dGDP. ATP + dGMP <=> ADP + dGDP (R02090, EC 2.7.4.8). Catalysed by guanylate kinase: GUK1.
  CDP => CMP. CDP + H2O <=> CMP + Orthophosphate (R00514, EC 3.6.1.5). Catalysed by apyrase: ENTPD3, ENTPD1, ENTPD8.
  UMP => Uridine. UMP + H2O <=> Uridine + Orthophosphate (R00963, EC 3.1.3.5). Catalysed by 5'-nucleotidase: 103255941, NT5C1A, NT5C2, NT5M, NT5C; 5'-nucleotidase: NT5E.
  Uridine => UMP. ATP + Uridine <=> ADP + UMP (R00964, EC 2.7.1.48). Catalysed by uridine kinase: UCK1 (103251621), UCKL1 (103262153), UCK2 (103277241).
  Uridine => UMP. GTP + Uridine <=> GDP + UMP (R00968, EC 2.7.1.48). Catalysed by uridine kinase: UCK1, UCKL1, UCK2.
  Uridine <=> Uracil. Uridine + Orthophosphate <=> Uracil + alpha-D-Ribose 1-phosphate (R01876, EC 2.4.2.3). Catalysed by uridine phosphorylase: UPP1 (103253542), 103275230.
  CMP => Cytidine. CMP + H2O <=> Cytidine + Orthophosphate (R00511, EC 3.1.3.5, 3.1.3.91). Catalysed by 5'-nucleotidase: 103255941, NT5C1A, NT5C2, NT5M, NT5C; 5'-nucleotidase: NT5E; 7-methylguanosine nucleotidase: NT5C3A (103252603), NT5C3B (103274486).
  Cytidine => CMP. ATP + Cytidine <=> ADP + CMP (R00513, EC 2.7.1.48). Catalysed by uridine kinase: UCK1, UCKL1, UCK2.
  CMP <=> CDP. ATP + CMP <=> ADP + CDP (R00512, EC 2.7.4.14). Catalysed by UMP-CMP kinase: CMPK1; UMP-CMP kinase 2, mitochondrial: CMPK2.
  Cytidine => CMP. GTP + Cytidine <=> GDP + CMP (R00517, EC 2.7.1.48). Catalysed by uridine kinase: UCK1, UCKL1, UCK2.
  Cytidine => Uridine. Cytidine + H2O <=> Uridine + Ammonia (R01878, EC 3.5.4.5). Catalysed by cytidine deaminase: CDA (103254792).
  dCTP => dCMP. dCTP + H2O <=> dCMP + Diphosphate (R01668, EC 3.6.1.12). Catalysed by dCTP diphosphatase: DCTPP1 (103270176).
  dCMP => dUMP. dCMP + H2O <=> dUMP + Ammonia (R01663, EC 3.5.4.12). Catalysed by dCMP deaminase: DCTD (103259629).
  dUMP => dUDP. ATP + dUMP <=> ADP + dUDP (R02098, EC 2.7.4.9). Catalysed by dTMP kinase: DTYMK.
  dUMP => Deoxyuridine. dUMP + H2O <=> Deoxyuridine + Orthophosphate (R02102, EC 3.1.3.5, 3.1.3.89). Catalysed by 5'-nucleotidase: 103255941, NT5C1A, NT5C2, NT5M, NT5C; 5'-deoxynucleotidase: HDDC2; 5'-nucleotidase: NT5E.
  Deoxyuridine => dUMP. ATP + Deoxyuridine <=> ADP + dUMP (R02099, EC 2.7.1.21). Catalysed by thymidine kinase: TK2 (103252059), TK1 (103262809).
  dCMP => Deoxycytidine. dCMP + H2O <=> Deoxycytidine + Orthophosphate (R01664, EC 3.1.3.5, 3.1.3.89). Catalysed by 5'-nucleotidase: 103255941, NT5C1A, NT5C2, NT5M, NT5C; 5'-deoxynucleotidase: HDDC2; 5'-nucleotidase: NT5E.
  Deoxycytidine => dCMP. ATP + Deoxycytidine <=> ADP + dCMP (R01666, EC 2.7.1.74). Catalysed by deoxycitidine/deoxyadenosine/deoxyguanosine kinase: DCK.
  dCMP <=> dCDP. ATP + dCMP <=> ADP + dCDP (R01665, EC 2.7.4.14). Catalysed by UMP-CMP kinase: CMPK1; UMP-CMP kinase 2, mitochondrial: CMPK2.
  Deoxycytidine => Deoxyuridine. Deoxycytidine + H2O <=> Deoxyuridine + Ammonia (R02485, EC 3.5.4.5). Catalysed by cytidine deaminase: CDA.
  dTMP => Thymidine. dTMP + H2O <=> Thymidine + Orthophosphate (R01569, EC 3.1.3.5, 3.1.3.89). Catalysed by 5'-nucleotidase: 103255941, NT5C1A, NT5C2, NT5M, NT5C; 5'-deoxynucleotidase: HDDC2; 5'-nucleotidase: NT5E.
  Thymidine => dTMP. ATP + Thymidine <=> ADP + dTMP (R01567, EC 2.7.1.21). Catalysed by thymidine kinase: TK2, TK1.
  dTDP => dTMP. dTDP + H2O <=> dTMP + Orthophosphate (R02092, EC 3.6.1.5). Catalysed by apyrase: ENTPD3, ENTPD1, ENTPD8.
  dTTP => dTDP. dTTP + H2O <=> dTDP + Orthophosphate (R02095, EC 3.6.1.5). Catalysed by apyrase: ENTPD3, ENTPD1, ENTPD8.
  dTTP => dTMP. dTTP + H2O <=> dTMP + Diphosphate (R11323, EC 3.6.1.9). Catalysed by ectonucleotide pyrophosphatase/phosphodiesterase family member 1/3: ENPP1 (103274445), ENPP3 (103274446).
  Adenosine <=> AMP. ATP + Adenosine <=> ADP + AMP (R00185, EC 2.7.1.20). Catalysed by adenosine kinase: ADK (103265227).
  Adenosine <=> Adenine. Adenosine + Orthophosphate <=> Adenine + alpha-D-Ribose 1-phosphate (R01561, EC 2.4.2.1). Catalysed by purine-nucleoside phosphorylase: PNP; purine-nucleoside/S-methyl-5'-thioadenosine phosphorylase / adenosine deaminase: LACC1.
  Xanthine => Xanthosine 5'-phosphate. Xanthosine 5'-phosphate + Diphosphate <=> Xanthine + 5-Phospho-alpha-D-ribose 1-diphosphate (R02142, EC 2.4.2.8). Catalysed by hypoxanthine phosphoribosyltransferase: HPRT1.
  Xanthosine 5'-phosphate => Xanthosine. Xanthosine 5'-phosphate + H2O <=> Xanthosine + Orthophosphate (R02719, EC 3.1.3.5). Catalysed by 5'-nucleotidase: 103255941, NT5C1A, NT5C2, NT5M, NT5C; 5'-nucleotidase: NT5E.
  Xanthosine <=> Xanthine. Xanthosine + Orthophosphate <=> Xanthine + alpha-D-Ribose 1-phosphate (R02297, EC 2.4.2.1). Catalysed by purine-nucleoside phosphorylase: PNP.
  ATP => ADP. ATP + H2O <=> ADP + Orthophosphate (R00086, EC 3.6.1.15, 3.6.1.5, 3.6.1.-). Catalysed by adenosinetriphosphatase: ENTPD2 (103250064); apyrase: ENTPD3, ENTPD1, ENTPD8; nucleoside-triphosphatase: NTPCR (103255094).
  ATP => AMP. ATP + H2O <=> AMP + Diphosphate (R00087, EC 3.6.1.9). Catalysed by ectonucleotide pyrophosphatase/phosphodiesterase family member 1/3: ENPP1, ENPP3.
  GTP => GDP. GTP + H2O <=> GDP + Orthophosphate (R00335, EC 3.6.1.5). Catalysed by apyrase: ENTPD3, ENTPD1, ENTPD8.
  GTP => GMP. GTP + H2O <=> GMP + Diphosphate (R00426, EC 3.6.1.9). Catalysed by ectonucleotide pyrophosphatase/phosphodiesterase family member 1/3: ENPP1, ENPP3.
  UTP => UDP. UTP + H2O <=> UDP + Orthophosphate (R00159, EC 3.6.1.5). Catalysed by apyrase: ENTPD3, ENTPD1, ENTPD8.
  UTP => UMP. UTP + H2O <=> UMP + Diphosphate (R00662, EC 3.6.1.9). Catalysed by ectonucleotide pyrophosphatase/phosphodiesterase family member 1/3: ENPP1, ENPP3.
  CTP => CMP. CTP + H2O <=> CMP + Diphosphate (R00515, EC 3.6.1.9). Catalysed by ectonucleotide pyrophosphatase/phosphodiesterase family member 1/3: ENPP1, ENPP3.
  CTP => CDP. CTP + H2O <=> CDP + Orthophosphate (R00569, EC 3.6.1.5). Catalysed by apyrase: ENTPD3, ENTPD1, ENTPD8.
  XTP => Xanthosine 5'-phosphate. XTP + H2O <=> Xanthosine 5'-phosphate + Diphosphate (R02720, EC 3.6.1.66). Catalysed by XTP/dITP diphosphohydrolase: ITPA (103249352).
  dIDP <=> dITP. ATP + dIDP <=> ADP + dITP (R03530, EC 2.7.4.6). Catalysed by nucleoside-diphosphate kinase: NME4, NME6, NME1, NME7, NME3, 103276480, 103276495; adenylate/nucleoside-diphosphate kinase: 103271570, AK9.
  dITP => 2'-Deoxyinosine 5'-phosphate. dITP + H2O <=> 2'-Deoxyinosine 5'-phosphate + Diphosphate (R03531, EC 3.6.1.66). Catalysed by XTP/dITP diphosphohydrolase: ITPA.
  2'-Deoxyinosine 5'-phosphate => Deoxyinosine. 2'-Deoxyinosine 5'-phosphate + H2O <=> Deoxyinosine + Orthophosphate (R12958, EC 3.1.3.5, 3.1.3.89). Catalysed by 5'-nucleotidase: 103255941, NT5C1A, NT5C2, NT5M, NT5C; 5'-deoxynucleotidase: HDDC2; 5'-nucleotidase: NT5E.
  Deoxyinosine <=> Hypoxanthine. Deoxyinosine + Orthophosphate <=> Hypoxanthine + 2-Deoxy-D-ribose 1-phosphate (R02748, EC 2.4.2.1). Catalysed by purine-nucleoside phosphorylase: PNP.
  ITP => IDP. ITP + H2O <=> IDP + Orthophosphate (R00719, EC 3.6.1.5). Catalysed by apyrase: ENTPD3, ENTPD1, ENTPD8.
  IDP <=> ITP. ATP + IDP <=> ADP + ITP (R00722, EC 2.7.4.6). Catalysed by nucleoside-diphosphate kinase: NME4, NME6, NME1, NME7, NME3, 103276480, 103276495; adenylate/nucleoside-diphosphate kinase: 103271570, AK9.
  IDP => IMP. IDP + H2O <=> IMP + Orthophosphate (R00961, EC 3.6.1.5, 3.6.1.6). Catalysed by apyrase: ENTPD3, ENTPD1, ENTPD8; ectonucleoside triphosphate diphosphohydrolase 5/6: ENTPD5, ENTPD6; soluble calcium-activated nucleotidase 1: CANT1; ectonucleoside triphosphate diphosphohydrolase 4: ENTPD4.
  dAMP <=> dADP. ATP + dAMP <=> ADP + dADP (R01547, EC 2.7.4.3). Catalysed by adenylate kinase: AK1, 103250167, AK2, 103251725, AK4, 110594352; adenylate kinase: AK6; adenylate/nucleoside-diphosphate kinase: 103271570, AK9.
  dAMP => Deoxyadenosine. dAMP + H2O <=> Deoxyadenosine + Orthophosphate (R02088, EC 3.1.3.5, 3.1.3.89). Catalysed by 5'-nucleotidase: 103255941, NT5C1A, NT5C2, NT5M, NT5C; 5'-deoxynucleotidase: HDDC2; 5'-nucleotidase: NT5E.
  Deoxyadenosine => dAMP. ATP + Deoxyadenosine <=> ADP + dAMP (R02089, EC 2.7.1.76). Catalysed by deoxycitidine/deoxyadenosine/deoxyguanosine kinase: DCK.
  Deoxyadenosine => Deoxyinosine. Deoxyadenosine + H2O <=> Deoxyinosine + Ammonia (R02556, EC 3.5.4.4). Catalysed by adenosine deaminase: ADA; adenosine deaminase CECR1: 103251522.
  Deoxyadenosine <=> Adenine. Deoxyadenosine + Orthophosphate <=> Adenine + 2-Deoxy-D-ribose 1-phosphate (R02557, EC 2.4.2.1). Catalysed by purine-nucleoside phosphorylase: PNP.

This pathway is Nucleotide metabolism - Carlito syrichta (Philippine tarsier).
KEGG pathway csyr01232
Class: Pathway map

Modules complete in this genome:
  Adenine ribonucleotide biosynthesis, IMP => ADP,ATP (M00049)
  Guanine ribonucleotide biosynthesis, IMP => GDP,GTP (M00050)
  Pyrimidine ribonucleotide biosynthesis, UMP => UDP/UTP,CDP/CTP (M00052)
  Deoxyribonucleotide biosynthesis, ADP/GDP/CDP/UDP => dATP/dGTP/dCTP/dUTP (M00053)
  Pyrimidine deoxyribonucleotide biosynthesis, UDP => dTTP (M00938)
  Guanine ribonucleotide degradation, GMP => Urate (M00959)
  Adenine ribonucleotide degradation, AMP => Urate (M00958)
